# Glutathione metabolism - Helicobacter pylori Cuz20
KEGG pathway hpu00480
Organism: Helicobacter pylori Cuz20 (Prokaryotes > Bacteria > Campylobacterota > Helicobacter)
Genes are placed on KEGG's reference pathway by orthology. The organism may not use every step.
Class: Metabolism > Metabolism of other amino acids

## Reactions
- Glutathione => Cys-Gly + L-Glutamate. Glutathione + H2O <=> Cys-Gly + L-Glutamate (R00494, EC 3.4.19.13). Catalysed by gamma-glutamyltranspeptidase / glutathione hydrolase: HPCU_05670.
- Cys-Gly => Glycine + L-Cysteine. Cys-Gly + H2O <=> L-Cysteine + Glycine (R00899, EC 3.4.11.1). Catalysed by leucyl aminopeptidase: HPCU_03115.
- Glutathione + L-Amino acid => (5-L-Glutamyl)-L-amino acid + Cys-Gly. Glutathione + L-Amino acid <=> Cys-Gly + (5-L-Glutamyl)-L-amino acid (R01262, EC 2.3.2.2). Catalysed by gamma-glutamyltranspeptidase / glutathione hydrolase: HPCU_05670.
- R-S-Glutathione => R-S-Cysteinylglycine + L-Glutamate. R-S-Glutathione + H2O <=> R-S-Cysteinylglycine + L-Glutamate (R03916, EC 2.3.2.2). Catalysed by gamma-glutamyltranspeptidase / glutathione hydrolase: HPCU_05670.
- R-S-Cysteinylglycine => S-Substituted L-cysteine + Glycine. R-S-Cysteinylglycine + H2O <=> S-Substituted L-cysteine + Glycine (R04951, EC 3.4.11.1). Catalysed by leucyl aminopeptidase: HPCU_03115.
- NADP+ => NADPH. Isocitrate + NADP+ <=> 2-Oxoglutarate + CO2 + NADPH + H+ (R00267, EC 1.1.1.42). Catalysed by isocitrate dehydrogenase: HPCU_00120.
- NADP+ => NADPH. beta-D-Glucose 6-phosphate + NADP+ <=> D-Glucono-1,5-lactone 6-phosphate + NADPH + H+ (R02736, EC 1.1.1.363, 1.1.1.49). Catalysed by glucose-6-phosphate 1-dehydrogenase: HPCU_05575.
- Putrescine => Spermidine. S-Adenosylmethioninamine + Putrescine <=> 5'-Methylthioadenosine + Spermidine (R01920, EC 2.5.1.16). Catalysed by spermidine synthase: speE (HPCU_04405).
- Cadaverine => Aminopropylcadaverine. S-Adenosylmethioninamine + Cadaverine <=> 5'-Methylthioadenosine + Aminopropylcadaverine (R08359, EC 2.5.1.16). Catalysed by spermidine synthase: speE.
